867 (emmaatlls/git_repository_emma): Selenoamino acid metabolism
Organism: an organism or community that the file does not name
6 reactions and 5 genes.
The model file names no subsystems; reactions are grouped by the subsystem or pathway that their identifiers have in BiGG, VMH, KEGG or MetaCyc, so a group may be only a fragment of its pathway.

1. Se-Adenosylselenohomocysteine hydrolase (SEAHCYSHYD), EC 3.3.1.1
   H2O + Se-Adenosylselenohomocysteine → Adenosine + Selenohomocysteine  (cytosol)
   Genes: NKCLLO_03534

2. Se-Adenosylselenohomocysteine hydrolase (SEAHCYSHYD_1), EC 3.3.1.1
   H2O + Se-Adenosylselenohomocysteine ⇌ Adenosine + Selenohomocysteine  (cytosol)

3. Selenate adenylyltransferase (SELADT), EC 2.7.7.4
   ATP + H+ + Selenate → Adenylylselenate + Diphosphate  (cytosol)
   Genes: NKCLLO_03465

4. Adenylyl-selenate kinase (ADSELK), EC 2.7.1.25
   Adenylylselenate + ATP → 3'-Phosphoadenylylselenate + ADP + H+  (cytosol)
   Genes: NKCLLO_03465

5. O3-Acetyl-L-serine acetate-lyase (adding hydrogen sulfide), cytosol (ACSERL), EC 2.5.1.47
   O-Acetyl-L-serine + Selenide → Acetate + Selenocysteine  (cytosol)
   Genes: NKCLLO_04351

6. Selenocysteine lyase (nadph) (SELCYSLY3)
   Nicotinamide adenine dinucleotide phosphate - reduced + Selenocysteine → L-Alanine + Nicotinamide adenine dinucleotide phosphate + Selenide  (cytosol)
   Genes: NKCLLO_00082 or NKCLLO_03096